Path2Models BMID000000140621: Inositol phosphate metabolism
Organism: Azorhizobium caulinodans (strain ATCC 43989 / DSM 5975 / ORS 571)
8 reactions and 12 genes.
The model assigns no subsystems; reactions are grouped by the KEGG pathway of their KEGG reaction, so a group may be only a fragment of its pathway. Arrows are two-way because the pipeline did not curate directions.

1. D-glyceraldehyde-3-phosphate aldose-ketose-isomerase, EC 5.3.1.1
   glycerone phosphate ⇌ D-glyceraldehyde 3-phosphate  (intracellular)
   Genes: AZC_2210 or MetaCyc_GJF3_2238_MONOMER

2. myo-inositol-hexakisphosphate 4-phosphohydrolase, EC 3.1.3.26, 3.1.3.62
   H2O + 1D-myo-inositol hexakisphosphate ⇌ 1D-myo-inositol 1,2,3,5,6-pentakisphosphate(10-) + phosphate  (intracellular)
   Genes: AZC_4319

3. 1D-myo-Inositol 4-phosphate phosphohydrolase, EC 3.1.3.25
   H2O + 1D-myo-inositol 4-phosphate(2-) ⇌ myo-inositol + phosphate  (intracellular)
   Genes: AZC_0498 or AZC_2379 or AZC_4268 or MetaCyc_GJF3_501_MONOMER or MetaCyc_GJF3_2409_MONOMER

4. 1D-myo-Inositol 3-phosphate phosphohydrolase, EC 3.1.3.25
   H2O + 1D-myo-inositol 3-phosphate(2-) ⇌ myo-inositol + phosphate  (intracellular)
   Genes: AZC_0498 or AZC_2379 or AZC_4268 or MetaCyc_GJF3_501_MONOMER or MetaCyc_GJF3_2409_MONOMER

5. 1D-myo-Inositol 1-phosphate phosphohydrolase, EC 3.1.3.25
   H2O + 1D-myo-inositol 1-phosphate(2-) ⇌ myo-inositol + phosphate  (intracellular)
   Genes: AZC_0498 or AZC_2379 or AZC_4268

6. 1D-myo-inositol-3-phosphate lyase (isomerizing), EC 5.5.1.4
   beta-D-glucose 6-phosphate(2-) ⇌ 1D-myo-inositol 3-phosphate(2-)  (intracellular)

7. 3-Oxopropanoate:NAD+ oxidoreductase (decarboxylating, CoA-acetylating), EC 1.2.1.-, 1.2.1.18, 1.2.1.27
   CoA + 3-oxopropanoate + NAD(+) ⇌ NADH(2-) + CO(2) + acetyl-CoA(4-)  (intracellular)
   Genes: AZC_0575 or AZC_4119 or MetaCyc_GJF3_578_MONOMER or MetaCyc_GJF3_4168_MONOMER

8. 3-Oxopropanoate:NADP+ oxidoreductase (decarboxylating, CoA-acetylating), EC 1.2.1.-, 1.2.1.18
   CO(2) + acetyl-CoA(4-) + NADPH ⇌ CoA + 3-oxopropanoate + NADP(+)  (intracellular)
   Genes: AZC_0575 or AZC_4119

Genes: AZC_2210, MetaCyc_GJF3_2238_MONOMER, AZC_0575, AZC_4119, MetaCyc_GJF3_578_MONOMER, MetaCyc_GJF3_4168_MONOMER, AZC_0498, AZC_2379, AZC_4268, MetaCyc_GJF3_501_MONOMER, MetaCyc_GJF3_2409_MONOMER, AZC_4319